2775506928_genes (wtscott31/megasphaera-mjr8396c-gem): acetylene degradation
Organism: Megasphaera sp. MJR8396C
23 reactions and 10 genes.

1. ATP:acetate phosphotransferase (rxn00225_c0), EC 2.7.2.1
   ATP + Acetate <=> ADP + Acetylphosphate  (cytosol)
   Genes: 2776382146

2. acetyl-CoA:phosphate acetyltransferase (rxn00173_c0), EC 2.3.1.8
   Phosphate + Acetyl-CoA <=> CoA + Acetylphosphate  (cytosol)
   Genes: 2776381369 or 2776381370 or 2776382760

3. Ethanol:NAD+ oxidoreductase (rxn00543_c0), EC 1.1.1.1
   NAD + Ethanol <=> H+ + NADH + Acetaldehyde  (cytosol)
   Genes: 2776383206

4. acetaldehyde:NAD+ oxidoreductase (CoA-acetylating) (rxn00171_c0), EC 1.2.1.10
   NAD + CoA + Acetaldehyde <=> H+ + NADH + Acetyl-CoA  (cytosol)
   Genes: 2776381499

5. Glycerol:NAD+ oxidoreductase (rxn00763_c0), EC 1.1.1.21
   NAD + Glycerol <=> H+ + NADH + D-Glyceraldehyde  (cytosol)
   Genes: 2776381394 or 2776381395 or 2776382137 or 2776383206 or 2776383433

6. butanal:NAD+ oxidoreductase (CoA-acylating) (rxn00869_c0), EC 1.2.1.10
   NAD + CoA + Butanal <=> H+ + NADH + Butyryl-CoA  (cytosol)
   Genes: 2776381499

7. ATP:propanoate phosphotransferase (rxn00985_c0), EC 2.7.2.15, 2.7.2.1
   ATP + Propionate <=> ADP + Propionyl phosphate  (cytosol)
   Genes: 2776382146

8. Retinol:NAD+ oxidoreductase (rxn01530_c0), EC 1.1.1.1
   NAD + Retinol <=> H+ + NADH + Retinal  (cytosol)
   Genes: 2776383206

9. (R)-Mevalonate:NAD+ oxidoreductase (rxn01608_c0), EC 1.1.1.1
   NADH + Mevaldate => NAD + Mevalonic acid  (cytosol)
   Genes: 2776383206

10. Propane-1,3-diol:NAD+ 1-oxidoreductase (rxn01710_c0), EC 1.1.1.1
   H+ + NADH + Propanal <=> NAD + Optal  (cytosol)
   Genes: 2776383206

11. Phenylethylalcohol:NAD+ oxidoreductase (rxn01902_c0), EC 1.1.1.1
   NAD + 2-phenylethanol <=> H+ + NADH + alpha-Tolualdehyde  (cytosol)
   Genes: 2776383206

12. 4-Hydroxyphenylethanol:NAD+ oxidoreductase (rxn02996_c0), EC 1.1.1.1
   NAD + Tyrosol <=> H+ + NADH + 4-Hydroxyphenylacetaldehyde  (cytosol)
   Genes: 2776383206

13. rxn03282 (rxn03282_c0), EC 1.1.1.1
   NAD + 5beta-Cholestane-3alpha,7alpha,26-triol <=> H+ + NADH + 3alpha,7alpha-Dihydroxy-5beta-cholestan-26-al  (cytosol)
   Genes: 2776383206

14. 3,4-Dihydroxyphenylethyleneglycol:NAD+ oxidoreductase (rxn03333_c0), EC 1.1.1.1
   NAD + 3,4-Dihydroxyphenylethyleneglycol <=> H+ + NADH + 3,4-Dihydroxymandelaldehyde  (cytosol)
   Genes: 2776383206

15. 3-Methylbutanol:NAD(P) oxidoreductase (rxn03955_c0), EC 1.1.1.1
   NAD + Isoamyl alcohol <=> H+ + NADH + 3-Methylbutanal  (cytosol)
   Genes: 2776383206

16. 1-hydroxymethylnaphthalene:NAD+ oxidoreductase (rxn04726_c0), EC 1.1.1.1
   NAD + 1-Naphthalenemethanol <=> H+ + NADH + 1-Naphthaldehyde  (cytosol)
   Genes: 2776383206

17. (2-naphthyl)methanol:NAD+ oxidoreductase (rxn04736_c0), EC 1.1.1.1
   NAD + (2-Naphthyl)methanol <=> H+ + NADH + 2-Naphthaldehyde  (cytosol)
   Genes: 2776383206

18. Trichloroethanol:NAD+ oxidoreductase (rxn04908_c0), EC 1.1.1.1
   H+ + NADH + Chloral hydrate => H2O + NAD + Trichloroethanol  (cytosol)
   Genes: 2776383206

19. alcophosphamide:NAD+ oxidoreductase (rxn11809_c0), EC 1.1.1.1
   H+ + NADH + Aldophosphamide <=> NAD + Alcophosphamide  (cytosol)
   Genes: 2776383206

20. 2-phenyl-1,3-propanediol monocarbamate:NAD+ oxidoreductase (rxn11834_c0), EC 1.1.1.1
   NAD + 2-Phenyl-1,3-propanediol monocarbamate <=> H+ + NADH + 3-Carbamoyl-2-phenylpropionaldehyde  (cytosol)
   Genes: 2776383206

21. 4-hydroxy-5-phenyltetrahydro-1,3-oxazin-2-one:NAD+ oxidoreductase (rxn11838_c0), EC 1.1.1.1
   NAD + 4-Hydroxy-5-phenyltetrahydro-1,3-oxazin-2-one <=> H+ + NADH + 5-Phenyl-1,3-oxazinane-2,4-dione  (cytosol)
   Genes: 2776383206

22. trans-3-Chloro-2-propene-1-ol:NAD+ oxidoreductase (rxn14054_c0), EC 1.1.1.1
   NAD + trans-3-Chloro-2-propene-1-ol <=> H+ + NADH + 3-Chloroallyl aldehyde  (cytosol)
   Genes: 2776383206

23. cis-3-Chloro-2-propene-1-ol:NAD+ oxidoreductase (rxn14089_c0), EC 1.1.1.1
   NAD + cis-3-Chloro-2-propene-1-ol <=> H+ + NADH + cis-3-Chloroallyl aldehyde  (cytosol)
   Genes: 2776383206

Genes: 2776381499, 2776381369, 2776381370, 2776382760, 2776382146, 2776383206, 2776381394, 2776381395, 2776382137, 2776383433